A KEGG organism pathway
Organism: Lactobacillus johnsonii N6.2 (Prokaryotes > Bacteria > Bacilli > Lactobacillus)
Projected from a reference pathway through KEGG orthologs, so not all of it need apply to this organism.

[Reactions]
- 1-Acyl-sn-glycerol 3-phosphate => Phosphatidate. Phosphatidate + CoA <=> 1-Acyl-sn-glycerol 3-phosphate + Acyl-CoA (R02241, EC 2.3.1.51). Catalysed by 1-acyl-sn-glycerol-3-phosphate acyltransferase: T285_03840.
- Acyl phosphate + sn-Glycerol 3-phosphate => 1-Acyl-sn-glycerol 3-phosphate. Acyl phosphate + sn-Glycerol 3-phosphate <=> 1-Acyl-sn-glycerol 3-phosphate + Orthophosphate (R12241, EC 2.3.1.275). Catalysed by acyl phosphate:glycerol-3-phosphate acyltransferase: T285_04945, T285_00980.
- 1,2-Diacyl-sn-glycerol => Phosphatidate. ATP + 1,2-Diacyl-sn-glycerol <=> ADP + Phosphatidate (R02240, EC 2.7.1.107). Catalysed by diacylglycerol kinase (ATP): T285_07285.
- Diglucosyldiacylglycerol => Glycerophosphoglycoglycerolipid. Phosphatidylglycerol + Diglucosyldiacylglycerol <=> 1,2-Diacyl-sn-glycerol + Glycerophosphoglycoglycerolipid (R05081, EC 2.7.8.20). Catalysed by lipoteichoic acid synthase: T285_07645, T285_06160.
- 1,2-Diacyl-sn-glycerol => 1,2-Diacyl-3-alpha-D-glucosyl-sn-glycerol. UDP-glucose + 1,2-Diacyl-sn-glycerol <=> UDP + 1,2-Diacyl-3-alpha-D-glucosyl-sn-glycerol (R10850, EC 2.4.1.337). Catalysed by 1,2-diacylglycerol 3-alpha-glucosyltransferase: T285_07660.
- alpha-Kojibiosyldiacylglycerol => Glycerophosphoglycoglycerolipid. Phosphatidylglycerol + alpha-Kojibiosyldiacylglycerol <=> 1,2-Diacyl-sn-glycerol + Glycerophosphoglycoglycerolipid (R10849, EC 2.7.8.20). Catalysed by lipoteichoic acid synthase: T285_07645, T285_06160.
- D-Glycerate => 2-Phospho-D-glycerate. D-Glycerate + ATP <=> 2-Phospho-D-glycerate + ADP (R08572, EC 2.7.1.165). Catalysed by glycerate 2-kinase: T285_04510.
- Acyl-[acyl-carrier protein] => Acyl phosphate. Acyl-[acyl-carrier protein] + Orthophosphate <=> Acyl phosphate + Acyl-carrier protein (R12240, EC 2.3.1.274). Catalysed by phosphate acyltransferase: T285_03695.

This pathway is Glycerolipid metabolism - Lactobacillus johnsonii N6.2.
KEGG pathway ljn00561
Class: Metabolism > Lipid metabolism
